Cardiolipin Biosynthesis CL(11:0/11:0/i-22:0/i-24:0) (SMP0182971, PW184663)

Organism: Homo sapiens
Category: Metabolite Pathway / Metabolic

Summary:
Cardiolipin (CL) is an important component of the inner mitochondrial membrane where it constitutes about 20% of the total lipid composition. It is essential for the optimal function of numerous enzymes that are involved in mitochondrial energy metabolism (Wikipedia). Cardiolipin biosynthesis occurs mainly in the mitochondria, but there also exists an alternative synthesis route for CDP-diacylglycerol that takes place in the endoplasmic reticulum. This second route may supplement this pathway. All membrane-localized enzymes are coloured dark green in the image. First, dihydroxyacetone phosphate (or glycerone phosphate) from glycolysis is used by the cytosolic enzyme glycerol-3-phosphate dehydrogenase [NAD(+)] to synthesize sn-glycerol 3-phosphate. Second, the mitochondrial outer membrane enzyme glycerol-3-phosphate acyltransferase esterifies an acyl-group to the sn-1 position of sn-glycerol 3-phosphate to form 1-acyl-sn-glycerol 3-phosphate (lysophosphatidic acid or LPA). Third, the enzyme 1-acyl-sn-glycerol-3-phosphate acyltransferase converts LPA into phosphatidic acid (PA or 1,2-diacyl-sn-glycerol 3-phosphate) by esterifying an acyl-group to the sn-2 position of the glycerol backbone. PA is then transferred to the inner mitochondrial membrane to continue cardiolipin synthesis. Fourth, magnesium-dependent phosphatidate cytidylyltransferase catalyzes the conversion of PA into CDP-diacylglycerol. Fifth, CDP-diacylglycerol--glycerol-3-phosphate 3-phosphatidyltransferase synthesizes phosphatidylglycerophosphate (PGP). Sixth, phosphatidylglycerophosphatase and protein-tyrosine phosphatase dephosphorylates PGP to form phosphatidylglycerol (PG). Last, cardiolipin synthase catalyzes the synthesis of cardiolipin by transferring a phosphatidyl group from a second CDP-diacylglycerol to PG. It requires a divalent metal cation cofactor.

Reactions among these elements:
1. Dihydroxyacetone phosphate + NADH => Glycerol 3-phosphate + NAD; enzyme: Glycerol-3-phosphate dehydrogenase [NAD(+)], cytoplasmic (GPD1)

Proteins:
Glycerol-3-phosphate dehydrogenase [NAD(+)], cytoplasmic (GPD1, P21695); 1-Acyl-sn-glycerol-3-phosphate acyltransferase epsilon (AGPAT5, Q9NUQ2); Phosphatidate cytidylyltransferase 2 (CDS2, O95674); CDP-diacylglycerol--glycerol-3-phosphate 3-phosphatidyltransferase, mitochondrial (PGS1, Q32NB8); Phosphatidylglycerophosphatase and protein-tyrosine phosphatase 1 (PTPMT1, Q8WUK0); Cardiolipin synthase (CRLS1, Q9UJA2); Glycerol-3-phosphate acyltransferase

Genes in the diagram:
GPAM

Metabolites:
CDP-DG(i-22:0/i-24:0); Coenzyme A; Cytidine monophosphate; Cytidine triphosphate; Dihydroxyacetone phosphate; Glycerol 3-phosphate; Hydrogen Ion; NAD; NADH; PG(16:0/16:0); Phosphate; Pyrophosphate; Undecanoyl-CoA; Water

References:
PMID 16678169, PMID 21173190, PMID 22409430, PMID 18238778, PMID 16460752, PMID 24549054, PMID 7772607, PMID 14702039, PMID 17974005